Cardiolipin Biosynthesis CL(10:0/i-15:0/18:0/20:0) (SMP0181429, PW183121)

Organism: Homo sapiens
Category: Metabolic

Reactions among these elements
1. Dihydroxyacetone phosphate + NADH => Glycerol 3-phosphate + NAD; catalysed by Glycerol-3-phosphate dehydrogenase [NAD(+)], cytoplasmic (GPD1)
2. Decanoyl-CoA + Glycerol 3-phosphate => Coenzyme A + LysoPA(10:0/0:0); catalysed by Glycerol-3-phosphate acyltransferase (GPAM), glycerol-3-phosphate acyltransferase
3. LysoPA(10:0/0:0) + Isopentadecanoyl-CoA => Coenzyme A + PA(10:0/i-15:0); catalysed by 1-Acyl-sn-glycerol-3-phosphate acyltransferase epsilon

Proteins
Glycerol-3-phosphate dehydrogenase [NAD(+)], cytoplasmic (GPD1, P21695); 1-Acyl-sn-glycerol-3-phosphate acyltransferase epsilon (AGPAT5, Q9NUQ2); Phosphatidate cytidylyltransferase 2 (CDS2, O95674); CDP-diacylglycerol--glycerol-3-phosphate 3-phosphatidyltransferase, mitochondrial (PGS1, Q32NB8); Phosphatidylglycerophosphatase and protein-tyrosine phosphatase 1 (PTPMT1, Q8WUK0); Cardiolipin synthase (CRLS1, Q9UJA2); Glycerol-3-phosphate acyltransferase

Genes in the diagram
GPAM

Metabolites
CDP-DG(18:0/20:0); Coenzyme A; Cytidine monophosphate; Cytidine triphosphate; Decanoyl-CoA; Dihydroxyacetone phosphate; Glycerol 3-phosphate; Hydrogen Ion; Isopentadecanoyl-CoA; LysoPA(10:0/0:0); NAD; NADH; PA(10:0/i-15:0); PG(16:0/16:0); Phosphate; Pyrophosphate; Water

Description
Cardiolipin (CL) is an important component of the inner mitochondrial membrane where it constitutes about 20% of the total lipid composition. It is essential for the optimal function of numerous enzymes that are involved in mitochondrial energy metabolism (Wikipedia). Cardiolipin biosynthesis occurs mainly in the mitochondria, but there also exists an alternative synthesis route for CDP-diacylglycerol that takes place in the endoplasmic reticulum. This second route may supplement this pathway. All membrane-localized enzymes are coloured dark green in the image. First, dihydroxyacetone phosphate (or glycerone phosphate) from glycolysis is used by the cytosolic enzyme glycerol-3-phosphate dehydrogenase [NAD(+)] to synthesize sn-glycerol 3-phosphate. Second, the mitochondrial outer membrane enzyme glycerol-3-phosphate acyltransferase esterifies an acyl-group to the sn-1 position of sn-glycerol 3-phosphate to form 1-acyl-sn-glycerol 3-phosphate (lysophosphatidic acid or LPA). Third, the enzyme 1-acyl-sn-glycerol-3-phosphate acyltransferase converts LPA into phosphatidic acid (PA or 1,2-diacyl-sn-glycerol 3-phosphate) by esterifying an acyl-group to the sn-2 position of the glycerol backbone. PA is then transferred to the inner mitochondrial membrane to continue cardiolipin synthesis. Fourth, magnesium-dependent phosphatidate cytidylyltransferase catalyzes the conversion of PA into CDP-diacylglycerol. Fifth, CDP-diacylglycerol--glycerol-3-phosphate 3-phosphatidyltransferase synthesizes phosphatidylglycerophosphate (PGP). Sixth, phosphatidylglycerophosphatase and protein-tyrosine phosphatase dephosphorylates PGP to form phosphatidylglycerol (PG). Last, cardiolipin synthase catalyzes the synthesis of cardiolipin by transferring a phosphatidyl group from a second CDP-diacylglycerol to PG. It requires a divalent metal cation cofactor.

References
PMID 16678169, PMID 21173190, PMID 22409430, PMID 16460752, PMID 24549054, PMID 7772607, PMID 14702039, PMID 17974005